Valine, leucine and isoleucine biosynthesis in an organism or community that the file does not name
Subsystem of bin2_SPAdes_re-assembly_contigs.fa_assembly.RAST.mdl (vicru93/Community-scale-metabolic-modelling-in-AD), a genome-scale metabolic model of an organism or community that the file does not name. It holds 13 reactions and 14 genes.
The model file names no subsystems; reactions are grouped by the subsystem or pathway that their identifiers have in BiGG, VMH, KEGG or MetaCyc, so a group may be only a fragment of its pathway.

reaction | equation | compartment | EC | gene rule | PMID
(R)-2,3-Dihydroxy-3-methylpentanoate:NADP+ oxidoreductase (isomerizing) | NADP + 2,3-Dihydroxy-3-methylvalerate ⇌ NADPH + H+ + (R)-3-Hydroxy-3-methyl-2-oxopentanoate | cytosol | 1.1.1.86 | bin2_SPAdes_re-assembly_contigs.fa_assembly.RAST.CDS.816 or (bin2_SPAdes_re-assembly_contigs.fa_assembly.RAST.CDS.816_mRNA and bin2_SPAdes_re-assembly_contigs.fa_assembly.RAST.CDS.816) | -
(S)-2-Aceto-2-hydroxybutanoate:NADP+ oxidoreductase (isomerizing) | 2-Aceto-2-hydroxybutanoate ⇌ (R)-3-Hydroxy-3-methyl-2-oxopentanoate | cytosol | 5.4.99.3, 1.1.1.86 | bin2_SPAdes_re-assembly_contigs.fa_assembly.RAST.CDS.816 or (bin2_SPAdes_re-assembly_contigs.fa_assembly.RAST.CDS.816_mRNA and bin2_SPAdes_re-assembly_contigs.fa_assembly.RAST.CDS.816) | -
3-Isopropylmalate hydro-lyase | 3-Isopropylmalate ⇌ H2O + 2-Isopropylmaleate | cytosol | 4.2.1.33 | bin2_SPAdes_re-assembly_contigs.fa_assembly.RAST.CDS.549_mRNA and bin2_SPAdes_re-assembly_contigs.fa_assembly.RAST.CDS.549 and bin2_SPAdes_re-assembly_contigs.fa_assembly.RAST.CDS.550_mRNA and bin2_SPAdes_re-assembly_contigs.fa_assembly.RAST.CDS.550 | -
2-Isopropylmalate hydro-lyase | 2-Isopropylmalate ⇌ H2O + 2-Isopropylmaleate | cytosol | 4.2.1.33 | (bin2_SPAdes_re-assembly_contigs.fa_assembly.RAST.CDS.549_mRNA and bin2_SPAdes_re-assembly_contigs.fa_assembly.RAST.CDS.549) or (bin2_SPAdes_re-assembly_contigs.fa_assembly.RAST.CDS.550_mRNA and bin2_SPAdes_re-assembly_contigs.fa_assembly.RAST.CDS.550) | -
3-Isopropylmalate:NAD+ oxidoreductase | NAD + 3-Isopropylmalate ⇌ NADH + H+ + 2-isopropyl-3-oxosuccinate | cytosol | 1.1.1.85 | bin2_SPAdes_re-assembly_contigs.fa_assembly.RAST.CDS.548_mRNA and bin2_SPAdes_re-assembly_contigs.fa_assembly.RAST.CDS.548 | -
2-Oxo-4-methyl-3-carboxypentanoate decarboxylation | H+ + 2-isopropyl-3-oxosuccinate → CO2 + 4MOP | cytosol | - | - | -
(R)-2,3-Dihydroxy-3-methylpentanoate hydro-lyase | 2,3-Dihydroxy-3-methylvalerate → H2O + 3MOP | cytosol | 4.2.1.9 | bin2_SPAdes_re-assembly_contigs.fa_assembly.RAST.CDS.818_mRNA and bin2_SPAdes_re-assembly_contigs.fa_assembly.RAST.CDS.818 | -
(2R,3S)-3-methylmalate:NAD+ oxidoreductase | NADH + CO2 + 2-Oxobutyrate ⇌ NAD + D-erythro-3-Methylmalate | cytosol | 1.1.1.85 | bin2_SPAdes_re-assembly_contigs.fa_assembly.RAST.CDS.548_mRNA and bin2_SPAdes_re-assembly_contigs.fa_assembly.RAST.CDS.548 | -
(R)-2,3-Dihydroxy-3-methylbutanoate:NADP+ oxidoreductase (isomerizing) | NADP + 2,3-Dihydroxy-isovalerate ⇌ NADPH + H+ + 2-Oxo-3-hydroxyisovalerate | cytosol | 1.1.1.86 | bin2_SPAdes_re-assembly_contigs.fa_assembly.RAST.CDS.816 or (bin2_SPAdes_re-assembly_contigs.fa_assembly.RAST.CDS.816_mRNA and bin2_SPAdes_re-assembly_contigs.fa_assembly.RAST.CDS.816) | -
pyruvate:2-oxobutanoate acetaldehydetransferase (decarboxylating) | Pyruvate + H+ + 2-Oxobutyrate → CO2 + 2-Aceto-2-hydroxybutanoate | cytosol | 2.2.1.6 | bin2_SPAdes_re-assembly_contigs.fa_assembly.RAST.CDS.817_mRNA and bin2_SPAdes_re-assembly_contigs.fa_assembly.RAST.CDS.817 | -
pyruvate:pyruvate acetaldehydetransferase (decarboxylating) | 2 Pyruvate + H+ → CO2 + (2S)-2-hydroxy-2-methyl-3-oxobutanoate | cytosol | 2.2.1.6, 4.1.3.18 | bin2_SPAdes_re-assembly_contigs.fa_assembly.RAST.CDS.817_mRNA and bin2_SPAdes_re-assembly_contigs.fa_assembly.RAST.CDS.817 | -
(R)-2,3-Dihydroxy-3-methylbutanoate hydro-lyase | (2R)-2,3-dihydroxy-3-methylbutanoate → H2O + 3-Methyl-2-oxobutanoate | cytosol | 4.2.1.9 | bin2_SPAdes_re-assembly_contigs.fa_assembly.RAST.CDS.818_mRNA and bin2_SPAdes_re-assembly_contigs.fa_assembly.RAST.CDS.818 | -
acetyl-CoA:3-methyl-2-oxobutanoate C-acetyltransferase (thioester-hydrolysing, carboxymethyl-forming) | H2O + Acetyl-CoA + 3-Methyl-2-oxobutanoate → CoA + H+ + 2-Isopropylmalate | cytosol | 2.3.3.13, 4.1.3.12 | bin2_SPAdes_re-assembly_contigs.fa_assembly.RAST.CDS.551 and bin2_SPAdes_re-assembly_contigs.fa_assembly.RAST.CDS.551_mRNA | -

Genes: bin2_SPAdes_re-assembly_contigs.fa_assembly.RAST.CDS.551, bin2_SPAdes_re-assembly_contigs.fa_assembly.RAST.CDS.551_mRNA, bin2_SPAdes_re-assembly_contigs.fa_assembly.RAST.CDS.816, bin2_SPAdes_re-assembly_contigs.fa_assembly.RAST.CDS.816_mRNA, bin2_SPAdes_re-assembly_contigs.fa_assembly.RAST.CDS.549_mRNA, bin2_SPAdes_re-assembly_contigs.fa_assembly.RAST.CDS.549, bin2_SPAdes_re-assembly_contigs.fa_assembly.RAST.CDS.550_mRNA, bin2_SPAdes_re-assembly_contigs.fa_assembly.RAST.CDS.550, bin2_SPAdes_re-assembly_contigs.fa_assembly.RAST.CDS.548_mRNA, bin2_SPAdes_re-assembly_contigs.fa_assembly.RAST.CDS.548, bin2_SPAdes_re-assembly_contigs.fa_assembly.RAST.CDS.818_mRNA, bin2_SPAdes_re-assembly_contigs.fa_assembly.RAST.CDS.818, bin2_SPAdes_re-assembly_contigs.fa_assembly.RAST.CDS.817_mRNA, bin2_SPAdes_re-assembly_contigs.fa_assembly.RAST.CDS.817